Pathway: Metabolic pathways - Caldicellulosiruptor owensensis (part 4 of 5)
KEGG pathway cow01100
Organism: Caldicellulosiruptor owensensis (Prokaryotes > Bacteria > other Bacillota > Caldicellulosiruptor)
Derived from the reference map by orthology, which does not show that the pathway is active here.

Further reactions
Ammonia <=> L-Glutamine. ATP + L-Glutamate + Ammonia <=> ADP + Orthophosphate + L-Glutamine (R00253, EC 6.3.1.2). Catalysed by glutamine synthetase: Calow_0519.
(2R)-O-Phospho-3-sulfolactate <=> (2R)-3-Sulfolactate. (2R)-O-Phospho-3-sulfolactate + H2O <=> (2R)-3-Sulfolactate + Orthophosphate (R05789, EC 3.1.3.71). Catalysed by 2-phosphosulfolactate phosphatase: Calow_0199.
D-Glyceraldehyde <=> D-Glycerate. D-Glyceraldehyde + H2O + Oxidized ferredoxin <=> D-Glycerate + H+ + Reduced ferredoxin (R08571, EC 1.2.7.5). Catalysed by aldehyde:ferredoxin oxidoreductase: Calow_0668.
L-Ribulose 5-phosphate <=> D-Xylulose 5-phosphate (R05850, EC 5.1.3.4). Catalysed by L-ribulose-5-phosphate 4-epimerase: Calow_1909.
D-Galacturonate <=> D-Tagaturonate (R01983, EC 5.3.1.12). Catalysed by glucuronate isomerase: Calow_1181.
8-Amino-7-(carboxyamino)nonanoate <=> Dethiobiotin. 8-Amino-7-(carboxyamino)nonanoate + ATP <=> Dethiobiotin + ADP + Orthophosphate (R12934, EC 6.3.3.3). Catalysed by dethiobiotin synthetase: Calow_2141.
UDP-N-acetyl-alpha-D-glucosamine <=> UDP-N-acetyl-2-amino-2-deoxy-D-glucuronate. UDP-N-acetyl-alpha-D-glucosamine + 2 NAD+ + H2O <=> UDP-N-acetyl-2-amino-2-deoxy-D-glucuronate + 2 NADH + 2 H+ (R00421, EC 1.1.1.136). Catalysed by UDP-N-acetyl-D-glucosamine dehydrogenase: Calow_1029.
UDP-N-acetyl-2-amino-2-deoxy-D-glucuronate <=> UDP-2-acetamido-2-deoxy-alpha-D-ribo-hex-3-uluronate. UDP-N-acetyl-2-amino-2-deoxy-D-glucuronate + NAD+ <=> UDP-2-acetamido-2-deoxy-alpha-D-ribo-hex-3-uluronate + NADH + H+ (R10140, EC 1.1.1.335). Catalysed by UDP-N-acetyl-2-amino-2-deoxyglucuronate dehydrogenase: Calow_1030, Calow_2063.
Dihydrolipoylprotein <=> Lipoylprotein. Dihydrolipoylprotein + NAD+ <=> Lipoylprotein + NADH + H+ (R03815, EC 1.8.1.4). Catalysed by dihydrolipoyl dehydrogenase: Calow_0564.
UDP-alpha-D-galactose <=> UDP-glucose. UDP-glucose <=> UDP-alpha-D-galactose (R00291, EC 5.1.3.2). Catalysed by UDP-glucose 4-epimerase: Calow_0748.
1-Acyl-sn-glycerol 3-phosphate <=> Phosphatidate. Phosphatidate + CoA <=> 1-Acyl-sn-glycerol 3-phosphate + Acyl-CoA (R02241, EC 2.3.1.51). Catalysed by 1-acyl-sn-glycerol-3-phosphate acyltransferase: Calow_1117.
(S)-1-Pyrroline-5-carboxylate <=> L-Proline. L-Proline + NAD+ <=> (S)-1-Pyrroline-5-carboxylate + NADH + H+ (R01248, EC 1.5.1.2). Catalysed by pyrroline-5-carboxylate reductase: Calow_1131.
Pectin <=> Pectate. Pectin + n H2O <=> n Methanol + Pectate (R02362, EC 3.1.1.11). Catalysed by pectinesterase: Calow_2127.
Digalacturonate <=> D-Galacturonate. Digalacturonate + H2O <=> 2 D-Galacturonate (R07413, EC 3.2.1.67). Catalysed by galacturan 1,4-alpha-galacturonidase: Calow_1700.
Phosphatidate <=> CDP-diacylglycerol. CTP + Phosphatidate <=> Diphosphate + CDP-diacylglycerol (R01799, EC 2.7.7.41). Catalysed by phosphatidate cytidylyltransferase: Calow_1556.
L-Arogenate <=> L-Phenylalanine. L-Arogenate <=> L-Phenylalanine + H2O + CO2 (R00691, EC 4.2.1.51). Catalysed by prephenate dehydratase: Calow_0718.
Starch <=> D-Glucose 1-phosphate. Starch + Orthophosphate <=> Amylose + D-Glucose 1-phosphate (R02111, EC 2.4.1.1). Catalysed by glycogen phosphorylase: Calow_0409, Calow_2152; pullulanase: Calow_0282, Calow_0483.
UDP-N-acetyl-alpha-D-glucosamine <=> UDP-N-acetyl-D-mannosamine (R00420, EC 5.1.3.14). Catalysed by UDP-N-acetylglucosamine 2-epimerase (non-hydrolysing): Calow_1669.
D-Ribose 5-phosphate <=> 5-Phospho-alpha-D-ribose 1-diphosphate. ATP + D-Ribose 5-phosphate <=> AMP + 5-Phospho-alpha-D-ribose 1-diphosphate (R01049, EC 2.7.6.1). Catalysed by ribose-phosphate pyrophosphokinase: Calow_0512.
D-Ribose 5-phosphate + D-Glyceraldehyde 3-phosphate + L-Glutamine <=> Pyridoxal phosphate. D-Ribose 5-phosphate + D-Glyceraldehyde 3-phosphate + L-Glutamine <=> Pyridoxal phosphate + L-Glutamate + 3 H2O + Orthophosphate (R10089, EC 4.3.3.6). Catalysed by pyridoxal 5'-phosphate synthase pdxS subunit: Calow_1625; pyridoxal 5'-phosphate synthase pdxT subunit: Calow_1624.
2-Oxoadipate <=> Glutaryl-CoA. 2-Oxoadipate + CoA + NAD+ <=> Glutaryl-CoA + CO2 + NADH + H+ (R01933, EC 1.2.1.-). Catalysed by dihydrolipoyl dehydrogenase: Calow_0564.
4,4'-Diaponeurosporenic acid <=> Glucosyl-4,4'-diaponeurosporenoate (R07655, EC 2.4.1.-). Catalysed by 4,4'-diaponeurosporenoate glycosyltransferase: Calow_0103.
Malonyl-[acyl-carrier protein] + Hexadecanoyl-[acp] <=> 3-Oxostearoyl-[acp]. Hexadecanoyl-[acp] + Malonyl-[acyl-carrier protein] <=> 3-Oxostearoyl-[acp] + Acyl-carrier protein + CO2 (R07762, EC 2.3.1.179). Catalysed by 3-oxoacyl-[acyl-carrier-protein] synthase II: Calow_0971.
3-Oxostearoyl-[acp] <=> (3R)-3-Hydroxyoctadecanoyl-[acyl-carrier protein]. 3-Oxostearoyl-[acp] + NADPH + H+ <=> (3R)-3-Hydroxyoctadecanoyl-[acyl-carrier protein] + NADP+ (R07763, EC 1.1.1.100). Catalysed by 3-oxoacyl-[acyl-carrier protein] reductase: Calow_0225, Calow_0969.
(3R)-3-Hydroxyoctadecanoyl-[acyl-carrier protein] <=> (2E)-Octadecenoyl-[acp]. (3R)-3-Hydroxyoctadecanoyl-[acyl-carrier protein] <=> (2E)-Octadecenoyl-[acp] + H2O (R07764, EC 2.3.1.-, 4.2.1.-). Catalysed by 3-hydroxyacyl-[acyl-carrier-protein] dehydratase: Calow_1733.
Retinol <=> Retinal. Retinol + NAD+ <=> Retinal + NADH + H+ (R02124, EC 1.1.1.1). Catalysed by alcohol dehydrogenase: Calow_1925.
CoA <=> Acyl-carrier protein. CoA + Apo-[acyl-carrier protein] <=> Adenosine 3',5'-bisphosphate + Acyl-carrier protein (R01625, EC 2.7.8.7). Catalysed by holo-[acyl-carrier protein] synthase: Calow_1622.
Pantetheine 4'-phosphate <=> Dephospho-CoA. Dephospho-CoA + H2O <=> Pantetheine 4'-phosphate + AMP (R03036, EC 3.6.1.9). Catalysed by nucleoside triphosphate diphosphatase: Calow_0523.
Propanoyl-CoA <=> Propanoyl phosphate. Propanoyl-CoA + Orthophosphate <=> Propanoyl phosphate + CoA (R00921, EC 2.3.1.8). Catalysed by phosphate acetyltransferase: Calow_1273.
Fumarate <=> L-Aspartate. L-Aspartate <=> Fumarate + Ammonia (R00490, EC 4.3.1.1). Catalysed by aspartate ammonia-lyase: Calow_0338.
L-Glutamate <=> L-Glutamine. L-Glutamine + H2O <=> L-Glutamate + Ammonia (R00256, EC 3.5.1.2, 6.3.5.5). Catalysed by carbamoyl-phosphate synthase large subunit: Calow_1166, Calow_1319; carbamoyl-phosphate synthase small subunit: Calow_1318; phosphoribosylformylglycinamidine synthase subunit PurQ / glutaminase: Calow_1229.
L-Glutamate <=> D-Glutamate (R00260, EC 5.1.1.3). Catalysed by glutamate racemase: Calow_1723.
2-Oxoglutarate <=> L-Glutamate. 2 L-Glutamate + NADP+ <=> L-Glutamine + 2-Oxoglutarate + NADPH + H+ (R00114, EC 1.4.1.13). Catalysed by glutamate synthase (NADPH) small chain: Calow_0520.
(4R)-4-Hydroxy-2-oxoglutarate <=> L-erythro-4-Hydroxyglutamate. L-erythro-4-Hydroxyglutamate + 2-Oxoglutarate <=> (4R)-4-Hydroxy-2-oxoglutarate + L-Glutamate (R05052, EC 2.6.1.1). Catalysed by aspartate aminotransferase: Calow_0943.
Glycine <=> L-2-Amino-3-oxobutanoic acid. Acetyl-CoA + Glycine <=> CoA + L-2-Amino-3-oxobutanoic acid (R00371, EC 2.3.1.29). Catalysed by glycine C-acetyltransferase: Calow_1893.
Ammonia <=> Hydroxylamine. Ammonia + NAD+ + H2O <=> Hydroxylamine + NADH + H+ (R00143, EC 1.7.99.1). Catalysed by hydroxylamine reductase: Calow_0985.
Pyruvate <=> (S)-Lactate. (S)-Lactate + NAD+ <=> Pyruvate + NADH + H+ (R00703, EC 1.1.1.27). Catalysed by L-lactate dehydrogenase: Calow_1634.
L-Cysteate <=> 3-Sulfopyruvate. L-Cysteate + 2-Oxoglutarate <=> 3-Sulfopyruvate + L-Glutamate (R02433, EC 2.6.1.1). Catalysed by aspartate aminotransferase: Calow_0943.
D-Alanine <=> D-Alanyl-D-alanine. ATP + 2 D-Alanine <=> ADP + Orthophosphate + D-Alanyl-D-alanine (R01150, EC 6.3.2.4). Catalysed by D-alanine-D-alanine ligase: Calow_1724.
3-Sulfinylpyruvate <=> 3-Sulfino-L-alanine. 3-Sulfino-L-alanine + 2-Oxoglutarate <=> 3-Sulfinylpyruvate + L-Glutamate (R02619, EC 2.6.1.1). Catalysed by aspartate aminotransferase: Calow_0943.
L-Cysteine + [Enzyme]-cysteine <=> [Enzyme]-S-sulfanylcysteine. [Enzyme]-cysteine + L-Cysteine <=> [Enzyme]-S-sulfanylcysteine + L-Alanine (R07460, EC 2.8.1.7). Catalysed by cysteine desulfurase: Calow_1325, Calow_1456.
Mercaptopyruvate <=> L-Cysteine. L-Cysteine + 2-Oxoglutarate <=> Mercaptopyruvate + Glutamate (R00896, EC 2.6.1.1). Catalysed by aspartate aminotransferase: Calow_0943.
Phosphoenolpyruvate <=> Pyruvate. Nucleoside triphosphate + Pyruvate <=> NDP + Phosphoenolpyruvate (R02320, EC 2.7.1.40). Catalysed by pyruvate kinase: Calow_1057.
Oxaloacetate <=> L-Aspartate. L-Aspartate + H2O + Oxygen <=> Oxaloacetate + Ammonia + Hydrogen peroxide (R00357, EC 1.4.3.16). Catalysed by L-aspartate oxidase: Calow_1004.
Oxaloacetate <=> Pyruvate. Oxaloacetate + 2 Sodium cation <=> Pyruvate + CO2 + 2 Sodium cation (R12212, EC 7.2.4.2). Catalysed by oxaloacetate decarboxylase (Na+ extruding) subunit alpha: Calow_1110, Calow_2002; oxaloacetate decarboxylase (Na+ extruding) subunit gamma: Calow_2001; carboxybiotin decarboxylase: Calow_1999.
Glyoxylate <=> Glycolate. Glycolate + NAD+ <=> Glyoxylate + NADH + H+ (R00717, EC 1.1.1.26). Catalysed by glyoxylate reductase: Calow_2122.
2-Oxoglutarate <=> Succinyl-CoA. 2-Oxoglutarate + CoA + NAD+ <=> Succinyl-CoA + CO2 + NADH + H+ (R08549, EC 1.2.1.105). Catalysed by dihydrolipoyl dehydrogenase: Calow_0564.
D-Glutamate <=> D-Glutamine. D-Glutamine + H2O <=> D-Glutamate + Ammonia (R01579, EC 3.5.1.2). Catalysed by phosphoribosylformylglycinamidine synthase subunit PurQ / glutaminase: Calow_1229.
5'-Methylthioadenosine <=> 5'-S-Methyl-5'-thioinosine. 5'-Methylthioadenosine + H2O <=> 5'-S-Methyl-5'-thioinosine + Ammonia (R09660, EC 3.5.4.31). Catalysed by 5-methylthioadenosine/S-adenosylhomocysteine deaminase: Calow_0724.
Mandelonitrile <=> Prunasin. Prunasin + H2O <=> Mandelonitrile + D-Glucose (R02558, EC 3.2.1.21). Catalysed by beta-glucosidase: Calow_0296.
Prunasin <=> Amygdalin. Prunasin + D-Glucose <=> Amygdalin + H2O (R02985, EC 3.2.1.21). Catalysed by beta-glucosidase: Calow_0296.
Quercetin <=> Isoquercitrin. Isoquercitrin + H2O <=> Quercetin + beta-D-Glucose (R13065, EC 3.2.1.21). Catalysed by beta-glucosidase: Calow_0296.
Glycerone phosphate <=> Methylglyoxal. Glycerone phosphate <=> Methylglyoxal + Orthophosphate (R01016, EC 4.2.3.3). Catalysed by methylglyoxal synthase: Calow_1100.
D-Fructose 6-phosphate <=> D-Fructose 1,6-bisphosphate. Diphosphate + D-Fructose 6-phosphate <=> Orthophosphate + D-Fructose 1,6-bisphosphate (R00764, EC 2.7.1.90). Catalysed by ATP-dependent phosphofructokinase / diphosphate-dependent phosphofructokinase: Calow_1568.
D-Ribulose 5-phosphate <=> D-Ribulose. ATP + D-Ribulose <=> ADP + D-Ribulose 5-phosphate (R01526, EC 2.7.1.16). Catalysed by L-ribulokinase: Calow_1911.
GTP <=> GMP. GTP + H2O <=> GMP + Diphosphate (R00426, EC 3.6.1.9). Catalysed by nucleoside triphosphate diphosphatase: Calow_0523.
GTP <=> Guanosine 3'-diphosphate 5'-triphosphate. ATP + GTP <=> AMP + Guanosine 3'-diphosphate 5'-triphosphate (R00429, EC 2.7.6.5). Catalysed by GTP diphosphokinase / guanosine-3',5'-bis(diphosphate) 3'-diphosphatase: Calow_1674.
Guanosine 3',5'-bis(diphosphate) <=> GDP. Guanosine 3',5'-bis(diphosphate) + H2O <=> GDP + Diphosphate (R00336, EC 3.1.7.2). Catalysed by GTP diphosphokinase / guanosine-3',5'-bis(diphosphate) 3'-diphosphatase: Calow_1674.
GDP <=> GTP. GTP + Pyruvate <=> GDP + Phosphoenolpyruvate (R00430, EC 2.7.1.40). Catalysed by pyruvate kinase: Calow_1057.
GTP <=> 3',5'-Cyclic GMP. GTP <=> 3',5'-Cyclic GMP + Diphosphate (R00434, EC 4.6.1.1). Catalysed by adenylate cyclase: Calow_1588.
Guanine <=> GMP. GMP + Diphosphate <=> Guanine + 5-Phospho-alpha-D-ribose 1-diphosphate (R01229, EC 2.4.2.8). Catalysed by hypoxanthine phosphoribosyltransferase: Calow_0517.
Xanthine <=> Xanthosine 5'-phosphate. Xanthosine 5'-phosphate + Diphosphate <=> Xanthine + 5-Phospho-alpha-D-ribose 1-diphosphate (R02142, EC 2.4.2.8). Catalysed by hypoxanthine phosphoribosyltransferase: Calow_0517.
Xanthosine <=> Xanthine. Xanthosine + Orthophosphate <=> Xanthine + alpha-D-Ribose 1-phosphate (R02297, EC 2.4.2.1). Catalysed by purine-nucleoside phosphorylase: Calow_1515.
dGTP <=> dGMP. dGTP + H2O <=> dGMP + Diphosphate (R01855, EC 3.6.1.-). Catalysed by XTP/dITP diphosphohydrolase: Calow_0685.
dGTP <=> Deoxyguanosine. dGTP + H2O <=> Deoxyguanosine + Triphosphate (R01856, EC 3.1.5.1). Catalysed by dGTPase: Calow_0580.
Deoxyguanosine <=> Guanine. Deoxyguanosine + Orthophosphate <=> Guanine + 2-Deoxy-D-ribose 1-phosphate (R01969, EC 2.4.2.1). Catalysed by purine-nucleoside phosphorylase: Calow_1515.
GTP <=> dGTP. GTP + Formate <=> dGTP + CO2 + H2O (R11633, EC 1.1.98.6). Catalysed by ribonucleoside-triphosphate reductase (formate): Calow_0403.
Folinic acid <=> 5,10-Methenyltetrahydrofolate. ATP + Folinic acid + H+ <=> ADP + Orthophosphate + 5,10-Methenyltetrahydrofolate (R02301, EC 6.3.3.2). Catalysed by 5-formyltetrahydrofolate cyclo-ligase: Calow_1051.
Tetrahydrofolate <=> 10-Formyltetrahydrofolate. L-Methionyl-tRNA + 10-Formyltetrahydrofolate <=> Tetrahydrofolate + N-Formylmethionyl-tRNA (R03940, EC 2.1.2.9). Catalysed by methionyl-tRNA formyltransferase: Calow_0856.
Tetrahydrofolate <=> 5,10-Methenyltetrahydrofolate. 5'-Phosphoribosylglycinamide + 5,10-Methenyltetrahydrofolate + H2O <=> 5'-Phosphoribosyl-N-formylglycinamide + Tetrahydrofolate (R04326, EC 2.1.2.2). Catalysed by phosphoribosylglycinamide formyltransferase 1: Calow_1225.
L-Methionine <=> Methanethiol. O-Acetyl-L-homoserine + Methanethiol <=> L-Methionine + Acetate (R00651, EC 2.5.1.49). Catalysed by O-acetylhomoserine (thiol)-lyase: Calow_0939.
P1,P4-Bis(5'-adenosyl)tetraphosphate <=> ADP. P1,P4-Bis(5'-adenosyl)tetraphosphate + H2O <=> 2 ADP (R00125, EC 3.6.1.41). Catalysed by bis(5'-nucleosyl)-tetraphosphatase (symmetrical): Calow_1042.
Adenosine <=> Adenine. Adenosine + Orthophosphate <=> Adenine + alpha-D-Ribose 1-phosphate (R01561, EC 2.4.2.1). Catalysed by purine-nucleoside phosphorylase: Calow_1515; purine-nucleoside/S-methyl-5'-thioadenosine phosphorylase / adenosine deaminase: Calow_1267.
AMP <=> Adenine. AMP + Diphosphate <=> Adenine + 5-Phospho-alpha-D-ribose 1-diphosphate (R00190, EC 2.4.2.7). Catalysed by adenine phosphoribosyltransferase: Calow_1675.
ATP <=> AMP. ATP + H2O <=> AMP + Diphosphate (R00087, EC 3.6.1.9). Catalysed by nucleoside triphosphate diphosphatase: Calow_0523.
ATP <=> 3',5'-Cyclic AMP. ATP <=> 3',5'-Cyclic AMP + Diphosphate (R00089, EC 4.6.1.1). Catalysed by adenylate cyclase: Calow_1588.
dATP <=> dADP. dATP + Pyruvate <=> dADP + Phosphoenolpyruvate (R01138, EC 2.7.1.40). Catalysed by pyruvate kinase: Calow_1057.
dADP <=> dAMP. ATP + dAMP <=> ADP + dADP (R01547, EC 2.7.4.3). Catalysed by adenylate kinase: Calow_1467.
Deoxyadenosine <=> Adenine. Deoxyadenosine + Orthophosphate <=> Adenine + 2-Deoxy-D-ribose 1-phosphate (R02557, EC 2.4.2.1). Catalysed by purine-nucleoside phosphorylase: Calow_1515.
ATP <=> dATP. ATP + Formate <=> dATP + CO2 + H2O (R11634, EC 1.1.98.6). Catalysed by ribonucleoside-triphosphate reductase (formate): Calow_0403.
1-(5'-Phosphoribosyl)-5-amino-4-imidazolecarboxamide <=> 5-Amino-4-imidazolecarboxyamide. 1-(5'-Phosphoribosyl)-5-amino-4-imidazolecarboxamide + Diphosphate <=> 5-Amino-4-imidazolecarboxyamide + 5-Phospho-alpha-D-ribose 1-diphosphate (R04378, EC 2.4.2.7). Catalysed by adenine phosphoribosyltransferase: Calow_1675.
Hypoxanthine <=> Deoxyinosine. Deoxyinosine + Orthophosphate <=> Hypoxanthine + 2-Deoxy-D-ribose 1-phosphate (R02748, EC 2.4.2.1). Catalysed by purine-nucleoside phosphorylase: Calow_1515.
IMP <=> Hypoxanthine. IMP + Diphosphate <=> Hypoxanthine + 5-Phospho-alpha-D-ribose 1-diphosphate (R01132, EC 2.4.2.8). Catalysed by hypoxanthine phosphoribosyltransferase: Calow_0517.
Dimethylallyl diphosphate <=> tRNA containing 6-isopentenyladenosine. Dimethylallyl diphosphate + tRNA adenine <=> Diphosphate + tRNA containing 6-isopentenyladenosine (R01122, EC 2.5.1.75). Catalysed by tRNA dimethylallyltransferase: Calow_1277.
3-Methyl-2-oxobutanoic acid <=> [Dihydrolipoyllysine-residue (2-methylpropanoyl)transferase] S-(2-methylpropanoyl)dihydrolipoyllysine. 3-Methyl-2-oxobutanoic acid + Enzyme N6-(lipoyl)lysine <=> [Dihydrolipoyllysine-residue (2-methylpropanoyl)transferase] S-(2-methylpropanoyl)dihydrolipoyllysine + CO2 (R01701, EC 1.2.4.4). Catalysed by 2-oxoisovalerate dehydrogenase E1 component: Calow_0565.
2-Oxobutanoate <=> Propanoyl-CoA. 2 Oxidized ferredoxin + 2-Oxobutanoate + CoA <=> 2 Reduced ferredoxin + Propanoyl-CoA + CO2 + 2 H+ (R01199, EC 1.2.7.1). Catalysed by pyruvate ferredoxin oxidoreductase alpha subunit: Calow_0716, Calow_1450; pyruvate ferredoxin oxidoreductase beta subunit: Calow_0717; pyruvate ferredoxin oxidoreductase delta subunit: Calow_0715; pyruvate ferredoxin oxidoreductase gamma subunit: Calow_0714, Calow_1451.
2-Oxobutanoate <=> 2-(alpha-Hydroxypropyl)thiamine diphosphate. 2-Oxobutanoate + Thiamin diphosphate <=> 2-(alpha-Hydroxypropyl)thiamine diphosphate + CO2 (R10996, EC 1.2.4.4). Catalysed by 2-oxoisovalerate dehydrogenase E1 component: Calow_0565.
2-(alpha-Hydroxypropyl)thiamine diphosphate <=> Enzyme N6-(S-propyldihydrolipoyl)lysine. 2-(alpha-Hydroxypropyl)thiamine diphosphate + Enzyme N6-(lipoyl)lysine <=> Enzyme N6-(S-propyldihydrolipoyl)lysine + Thiamin diphosphate (R10997, EC 1.2.4.4). Catalysed by 2-oxoisovalerate dehydrogenase E1 component: Calow_0565.
(S)-3-Methyl-2-oxopentanoic acid <=> [Dihydrolipoyllysine-residue (2-methylpropanoyl)transferase] S-(2-methylbutanoyl)dihydrolipoyllysine. (S)-3-Methyl-2-oxopentanoic acid + Enzyme N6-(lipoyl)lysine <=> [Dihydrolipoyllysine-residue (2-methylpropanoyl)transferase] S-(2-methylbutanoyl)dihydrolipoyllysine + CO2 (R04225, EC 1.2.4.4). Catalysed by 2-oxoisovalerate dehydrogenase E1 component: Calow_0565.
alpha-D-Glucose <=> D-Fructose (R00878, EC 5.3.1.5). Catalysed by xylose isomerase: Calow_0468.
D-Fructose <=> D-Fructose 6-phosphate. ATP + D-Fructose <=> ADP + D-Fructose 6-phosphate (R00760, EC 2.7.1.4). Catalysed by fructokinase: Calow_1811.
D-Fructose 1-phosphate <=> Glycerone phosphate. D-Fructose 1-phosphate <=> Glycerone phosphate + D-Glyceraldehyde (R02568, EC 4.1.2.13). Catalysed by fructose-bisphosphate aldolase, class II: Calow_0497, Calow_2124.
D-Fructose 1-phosphate <=> D-Fructose 1,6-bisphosphate. ATP + D-Fructose 1-phosphate <=> ADP + D-Fructose 1,6-bisphosphate (R13203, EC 2.7.1.56). Catalysed by 1-phosphofructokinase: Calow_0083.
D-Fructose <=> D-Fructose 1-phosphate. Protein N(pi)-phospho-L-histidine + D-Fructose <=> Protein histidine + D-Fructose 1-phosphate (R03232, EC 2.7.1.202). Catalysed by fructose PTS system EIIBC or EIIC component: Calow_0085.
beta-D-Glucose <=> beta-D-Glucose 6-phosphate. ATP + beta-D-Glucose <=> ADP + beta-D-Glucose 6-phosphate (R01600, EC 2.7.1.2). Catalysed by glucokinase: Calow_0407.
alpha-D-Glucose <=> Dextrin. Dextrin + H2O <=> D-Glucose + Dextrin (R01791, EC 3.2.1.10). Catalysed by oligo-1,6-glucosidase: Calow_0101.
CTP <=> CMP. CTP + H2O <=> CMP + Diphosphate (R00515, EC 3.6.1.9, 3.6.1.-). Catalysed by nucleoside triphosphate diphosphatase: Calow_0523; nucleoside triphosphate pyrophosphatase: Calow_1091.
Cytidine <=> Uridine. Cytidine + H2O <=> Uridine + Ammonia (R01878, EC 3.5.4.5). Catalysed by cytidine deaminase: Calow_1520.
Cytidine <=> Cytosine. Cytidine + Orthophosphate <=> Cytosine + alpha-D-Ribose 1-phosphate (R02296, EC 2.4.2.2). Catalysed by pyrimidine-nucleoside phosphorylase: Calow_1518.
CMP <=> Cytidine. ATP + Cytidine <=> ADP + CMP (R00513, EC 2.7.1.48). Catalysed by uridine kinase: Calow_0386.
CMP <=> Cytidine. UTP + Cytidine <=> UDP + CMP (R00516). Catalysed by uridine kinase: Calow_0386.
CMP <=> Cytidine. GTP + Cytidine <=> GDP + CMP (R00517, EC 2.7.1.48). Catalysed by uridine kinase: Calow_0386.
CMP <=> Cytidine. dATP + Cytidine <=> dADP + CMP (R01548). Catalysed by uridine kinase: Calow_0386.
CMP <=> Cytidine. dGTP + Cytidine <=> dGDP + CMP (R02091). Catalysed by uridine kinase: Calow_0386.
CMP <=> Cytidine. dCTP + Cytidine <=> dCDP + CMP (R02371). Catalysed by uridine kinase: Calow_0386.
CMP <=> Cytidine. dUTP + Cytidine <=> dUDP + CMP (R02372). Catalysed by uridine kinase: Calow_0386.
CDP <=> CMP. ATP + CMP <=> ADP + CDP (R00512, EC 2.7.4.25). Catalysed by CMP/dCMP kinase: Calow_1116.
dUDP <=> dUMP. ATP + dUMP <=> ADP + dUDP (R02098, EC 2.7.4.9). Catalysed by dTMP kinase: Calow_0368.
dUMP <=> dCMP. dCMP + H2O <=> dUMP + Ammonia (R01663, EC 3.5.4.12). Catalysed by dCMP deaminase: Calow_0510.
dUTP <=> UTP. UTP + Formate <=> dUTP + CO2 + H2O (R11635, EC 1.1.98.6). Catalysed by ribonucleoside-triphosphate reductase (formate): Calow_0403.
CTP <=> dCTP. CTP + Formate <=> dCTP + CO2 + H2O (R11636, EC 1.1.98.6). Catalysed by ribonucleoside-triphosphate reductase (formate): Calow_0403.
Glutaconyl-1-CoA <=> Crotonoyl-CoA. Glutaconyl-1-CoA <=> Crotonoyl-CoA + CO2 (R03028, EC 1.3.8.6, 7.2.4.5). Catalysed by carboxybiotin decarboxylase: Calow_1999.
L-Serine <=> 5,10-Methylenetetrahydromethanopterin. L-Serine + 5,6,7,8-Tetrahydromethanopterin <=> 5,10-Methylenetetrahydromethanopterin + Glycine + H2O (R09099, EC 2.1.2.1). Catalysed by glycine hydroxymethyltransferase: Calow_0877.
Chitobiose <=> N-Acetyl-alpha-D-glucosamine 1-phosphate. Chitobiose + Orthophosphate <=> N-Acetyl-D-glucosamine + N-Acetyl-alpha-D-glucosamine 1-phosphate (R09942, EC 2.4.1.280). Catalysed by N,N'-diacetylchitobiose phosphorylase: Calow_0297.
Uroporphyrinogen I <=> Coproporphyrinogen I. Uroporphyrinogen I <=> Coproporphyrinogen I + 4 CO2 (R04972, EC 4.1.1.37). Catalysed by uroporphyrinogen decarboxylase: Calow_2149.
Hydroxyproline <=> L-1-Pyrroline-3-hydroxy-5-carboxylate. Hydroxyproline + NAD+ <=> L-1-Pyrroline-3-hydroxy-5-carboxylate + NADH + H+ (R03291, EC 1.5.1.2). Catalysed by pyrroline-5-carboxylate reductase: Calow_1131.
Hydroxyproline <=> L-1-Pyrroline-3-hydroxy-5-carboxylate. Hydroxyproline + NADP+ <=> L-1-Pyrroline-3-hydroxy-5-carboxylate + NADPH + H+ (R03293, EC 1.5.1.2). Catalysed by pyrroline-5-carboxylate reductase: Calow_1131.
alpha-D-Ribose 1-phosphate <=> D-Ribose 5-phosphate (R01057, EC 5.4.2.7). Catalysed by phosphopentomutase: Calow_1516.
UMP <=> UTP. UTP + H2O <=> UMP + Diphosphate (R00662, EC 3.6.1.9, 3.6.1.-). Catalysed by nucleoside triphosphate diphosphatase: Calow_0523; nucleoside triphosphate pyrophosphatase: Calow_1091.
UMP <=> Uracil. UMP + Diphosphate <=> Uracil + 5-Phospho-alpha-D-ribose 1-diphosphate (R00966, EC 2.4.2.9). Catalysed by uracil phosphoribosyltransferase: Calow_0509; pyrimidine operon attenuation protein / uracil phosphoribosyltransferase: Calow_1161.
UMP <=> Uridine. UTP + Uridine <=> UDP + UMP (R00967). Catalysed by uridine kinase: Calow_0386.
UMP <=> Uridine. GTP + Uridine <=> GDP + UMP (R00968, EC 2.7.1.48). Catalysed by uridine kinase: Calow_0386.
UMP <=> Uridine. ITP + Uridine <=> IDP + UMP (R00970). Catalysed by uridine kinase: Calow_0386.
UMP <=> Uridine. dGTP + Uridine <=> dGDP + UMP (R01880). Catalysed by uridine kinase: Calow_0386.
UMP <=> Uridine. dTTP + Uridine <=> dTDP + UMP (R02097). Catalysed by uridine kinase: Calow_0386.
UMP <=> Uridine. dCTP + Uridine <=> dCDP + UMP (R02327). Catalysed by uridine kinase: Calow_0386.
UMP <=> Uridine. dUTP + Uridine <=> dUDP + UMP (R02332). Catalysed by uridine kinase: Calow_0386.
Thiamin diphosphate <=> Thiamin monophosphate. Thiamin diphosphate + H2O <=> Thiamin monophosphate + Orthophosphate (R00615, EC 3.6.1.-). Catalysed by ribosome biogenesis GTPase / thiamine phosphate phosphatase: Calow_0862.
Thiamin diphosphate <=> Thiamin triphosphate. Thiamin diphosphate + ADP <=> Thiamin triphosphate + AMP (R11319, EC 2.7.4.3). Catalysed by adenylate kinase: Calow_1467.
meso-2,6-Diaminoheptanedioate <=> UDP-N-acetylmuramoyl-L-alanyl-gamma-D-glutamyl-meso-2,6-diaminopimelate. ATP + UDP-N-acetylmuramoyl-L-alanyl-D-glutamate + meso-2,6-Diaminoheptanedioate <=> ADP + Orthophosphate + UDP-N-acetylmuramoyl-L-alanyl-gamma-D-glutamyl-meso-2,6-diaminopimelate (R02788, EC 6.3.2.13). Catalysed by UDP-N-acetylmuramoyl-L-alanyl-D-glutamate--2,6-diaminopimelate ligase: Calow_0618.
UDP-N-acetylmuramoyl-L-alanyl-gamma-D-glutamyl-meso-2,6-diaminopimelate <=> UDP-N-acetylmuramoyl-L-alanyl-D-glutamyl-6-carboxy-L-lysyl-D-alanyl-D-alanine. ATP + UDP-N-acetylmuramoyl-L-alanyl-gamma-D-glutamyl-meso-2,6-diaminopimelate + D-Alanyl-D-alanine <=> ADP + Orthophosphate + UDP-N-acetylmuramoyl-L-alanyl-D-glutamyl-6-carboxy-L-lysyl-D-alanyl-D-alanine (R04617, EC 6.3.2.10). Catalysed by UDP-N-acetylmuramoyl-tripeptide--D-alanyl-D-alanine ligase: Calow_0619.
UDP-N-acetylmuramoyl-L-alanyl-D-glutamyl-6-carboxy-L-lysyl-D-alanyl-D-alanine <=> Undecaprenyl-diphospho-N-acetylmuramoyl-L-alanyl-D-glutamyl-meso-2,6-diaminopimeloyl-D-alanyl-D-alanine. UDP-N-acetylmuramoyl-L-alanyl-D-glutamyl-6-carboxy-L-lysyl-D-alanyl-D-alanine + di-trans,poly-cis-Undecaprenyl phosphate <=> UMP + Undecaprenyl-diphospho-N-acetylmuramoyl-L-alanyl-D-glutamyl-meso-2,6-diaminopimeloyl-D-alanyl-D-alanine (R05630, EC 2.7.8.13). Catalysed by phospho-N-acetylmuramoyl-pentapeptide-transferase: Calow_0620.
Undecaprenyl-diphospho-N-acetylmuramoyl-L-alanyl-D-glutamyl-meso-2,6-diaminopimeloyl-D-alanyl-D-alanine <=> Undecaprenyl-diphospho-N-acetylmuramoyl-(N-acetylglucosamine)-L-alanyl-D-glutamyl-meso-2,6-diaminopimeloyl-D-alanyl-D-alanine. Undecaprenyl-diphospho-N-acetylmuramoyl-L-alanyl-D-glutamyl-meso-2,6-diaminopimeloyl-D-alanyl-D-alanine + UDP-N-acetyl-alpha-D-glucosamine <=> Undecaprenyl-diphospho-N-acetylmuramoyl-(N-acetylglucosamine)-L-alanyl-D-glutamyl-meso-2,6-diaminopimeloyl-D-alanyl-D-alanine + UDP (R05032, EC 2.4.1.227). Catalysed by UDP-N-acetylglucosamine--N-acetylmuramyl-(pentapeptide) pyrophosphoryl-undecaprenol N-acetylglucosamine transferase: Calow_0623.
UDP-glucose <=> D-Glucose 1-phosphate. UDP-glucose + H2O <=> UMP + D-Glucose 1-phosphate (R00287, EC 3.6.1.9). Catalysed by nucleoside triphosphate diphosphatase: Calow_0523.
Sucrose <=> D-Glucose + D-Fructose. Sucrose + H2O <=> D-Fructose + D-Glucose (R00801, EC 3.2.1.10). Catalysed by oligo-1,6-glucosidase: Calow_0101.
Cellobiose <=> D-Glucose. Cellobiose + H2O <=> 2 D-Glucose (R00306, EC 3.2.1.21). Catalysed by beta-glucosidase: Calow_0296.
Cellobiose <=> D-Glucose 1-phosphate. Cellobiose + Orthophosphate <=> D-Glucose 1-phosphate + D-Glucose (R00952, EC 2.4.1.20). Catalysed by cellobiose phosphorylase: Calow_0298.
Cellulose <=> Cellodextrin. Cellulose + H2O <=> Cellulose + Cellodextrin (R11307, EC 3.2.1.4). Catalysed by endoglucanase: Calow_0459.
Cellodextrin <=> Cellobiose. Cellodextrin + (n-2) H2O <=> (n-2) D-Glucose + Cellobiose (R02887, EC 3.2.1.21). Catalysed by beta-glucosidase: Calow_0296.
Cellodextrin <=> Cellobiose (R11308, EC 3.2.1.4). Catalysed by endoglucanase: Calow_0459.
beta-D-Glucoside <=> D-Glucose. beta-D-Glucoside + H2O <=> D-Glucose + ROH (R03527, EC 3.2.1.21). Catalysed by beta-glucosidase: Calow_0296.
L-Xylulose <=> L-Xylulose 1-phosphate. ATP + L-Xylulose <=> ADP + L-Xylulose 1-phosphate (R01902, EC 2.7.1.5). Catalysed by rhamnulokinase: Calow_0688.
